# Arginine biosynthesis - Helicobacter pylori v225d
KEGG pathway hpv00220
Organism: Helicobacter pylori v225d (Prokaryotes > Bacteria > Campylobacterota > Helicobacter)
The steps and any description are KEGG's general ones. This genome's genes are matched to them by orthology.
Only part of this genome's gene assignments is listed here.
Class: Metabolism > Amino acid metabolism

Reactions:
* Ammonia => L-Glutamine. ATP + L-Glutamate + Ammonia <=> ADP + Orthophosphate + L-Glutamine (R00253, EC 6.3.1.2). Catalysed by glutamine synthetase: glnA (HPV225_0507).
* L-Glutamine => Carbamoyl phosphate. 2 ATP + L-Glutamine + HCO3- + H2O <=> 2 ADP + Orthophosphate + L-Glutamate + Carbamoyl phosphate (R00575, EC 6.3.5.5). Catalysed by carbamoyl-phosphate synthase large subunit: carB (HPV225_0939); carbamoyl-phosphate synthase small subunit: carA (HPV225_1271).
* L-Arginine => L-Ornithine + Urea. L-Arginine + H2O <=> L-Ornithine + Urea (R00551, EC 3.5.3.1). Catalysed by arginase: rocF (HPV225_1461).
* L-Glutamate <=> Ammonia. L-Glutamate + NADP+ + H2O <=> 2-Oxoglutarate + Ammonia + NADPH + H+ (R00248, EC 1.4.1.4). Catalysed by glutamate dehydrogenase (NADP+): HPV225_1091.
* L-Glutamine => Ammonia. L-Glutamine + H2O <=> L-Glutamate + Ammonia (R00256, EC 6.3.5.5). Catalysed by carbamoyl-phosphate synthase large subunit: carB; carbamoyl-phosphate synthase small subunit: carA.
* Urea => Ammonia + HCO3-. Urea + 2 H2O <=> HCO3- + 2 Ammonia (R13420, EC 3.5.1.5). Catalysed by urease subunit alpha: ureC (HPV225_0078); urease subunit gamma/beta: ureB (HPV225_0079).
* 2-Oxoglutarate => L-Glutamate. L-Aspartate + 2-Oxoglutarate <=> Oxaloacetate + L-Glutamate (R00355, EC 2.6.1.1). Catalysed by aspartate aminotransferase: HPV225_0679.
